One subsystem of SRR9205633.asm1 (Gibbons-Lab/2021_microbiome_course_data), a genome-scale metabolic model of an organism or community that the file does not name: 3 reactions and 4 genes.
The model file names no subsystems; reactions are grouped by the subsystem or pathway that their identifiers have in BiGG, VMH, KEGG or MetaCyc, so a group may be only a fragment of its pathway.

reaction | equation | compartment | EC | gene rule | PMID
Menaquinol oxidase  71 protons | 2 H+ [cytosol] + Menaquinol 7 [cytosol] + 0.5 O2 [cytosol] => H2O [cytosol] + 2 H+ [extracellular space] + Menaquinone 7 [cytosol] | several | - | k141_15_438 or (k141_15_176 and k141_15_438) | -
NADH dehydrogenase  Menaquinone 7  no proton | H+ + Menaquinone 7 + Nicotinamide adenine dinucleotide - reduced => Menaquinol 7 + Nicotinamide adenine dinucleotide | cytosol | - | k141_30_48 | -
Nitrate reductase | 2 H+ [cytosol] + Menaquinol 7 [cytosol] + Nitrate [cytosol] => H2O [cytosol] + 2 H+ [extracellular space] + Menaquinone 7 [cytosol] + Nitrite [cytosol] | several | - | k141_27_300 | -

Genes: k141_15_438, k141_15_176, k141_30_48, k141_27_300

Subsystem: Membrane bioenergetics